1261065.4 (emmamglass/bacterialvaginosis_interactions): Tyrosine metabolism
Organism: Gardnerella vaginalis JCP8070
4 reactions and 4 genes.
The model file names no subsystems; reactions are grouped by the subsystem or pathway that their identifiers have in BiGG, VMH, KEGG or MetaCyc, so a group may be only a fragment of its pathway.
Gene identifiers with a prefix, such as gvg:HMPREF0421_21285, appear to be sequence matches in KEGG and can belong to other species.

- 3,4-Dihydroxymandelaldehyde + NADH + H+ <-> 3,4-Dihydroxyphenylethyleneglycol + NAD in the cytosol. 3,4-Dihydroxyphenylglycolaldehyde Reductase (EC 1.1.1.1), encoded by gvg:HMPREF0421_21285 or gvg:HMPREF0421_20841.
- 5-Carboxy-2-oxohept-3-enedioate + H+ -> 2-Hydroxyhepta-2,4-dienedioate + CO2 in the cytosol. 5-Oxopent-3-ene-1,2,5-tricarboxylate carboxy-lyase (EC 4.1.1.68), encoded by aad:TC41_0457.
- 2-Oxohept-3-enedioate <-> 2-Hydroxyhepta-2,4-dienedioate in the cytosol. rxn02885 (EC 5.3.2.M1, 5.3.3.-), encoded by aad:TC41_0457.
- p-hydroxyphenylpyruvate -> 4-Hydroxy-enol-phenylpyruvate in the cytosol. 3-(4-Hydroxyphenyl)pyruvate keto-enol-isomerase (EC 5.3.2.1), encoded by sye:Syncc9902_1470.

Genes: gvg:HMPREF0421_21285, gvg:HMPREF0421_20841, aad:TC41_0457, sye:Syncc9902_1470